Methionine Metabolism in Facklamia languida CCUG 37842
Subsystem of EMBL GEMs Facklamia languida CCUG 37842, a genome-scale metabolic model of Facklamia languida CCUG 37842. It holds 22 reactions and 9 genes.
The model file names no subsystems; reactions are grouped by the subsystem or pathway that their identifiers have in BiGG, VMH, KEGG or MetaCyc, so a group may be only a fragment of its pathway.

reaction | equation | compartment | EC | gene rule | PMID
Homoserine O trans acetylase | Acetyl-CoA + L-Homoserine ⇌ CoA + O Acetyl L homoserine | cytosol | 2.3.1.31 | - | -
O acetylhomoserine  thiol  lyase | Hydrogen sulfide + O Acetyl L homoserine → Acetate + H+ + L-Homocysteine | cytosol | 2.5.1.49 | WP_006309160.1 | -
Adenosylhomocysteinase | S-Adenosyl-L-homocysteine + H2O ⇌ Adenosine + L-Homocysteine | cytosol | 3.3.1.1 | - | -
Cystathionine beta synthase | L-Homocysteine + L-Serine → L-Cystathionine + H2O | cytosol | 4.2.1.22 | WP_006309514.1 | -
Cystathionine g lyase | L-Cystathionine + H2O → 2-Oxobutanoate + L-Cysteine + Ammonium | cytosol | 4.4.1.1 | WP_006309160.1 | -
Metb1 | L-Cysteine + O Acetyl L homoserine → Acetate + L-Cystathionine + H+ | cytosol | 2.5.1.48 | WP_006309160.1 | -
Cystathionine b-lyase | L-Cystathionine + H2O → L-Homocysteine + Ammonium + Pyruvate | cytosol | 4.4.1.8 | WP_006309340.1 or WP_006309646.1 | -
Methionine synthase | 5-Methyltetrahydrofolate + L-Homocysteine → H+ + L-Methionine + 5,6,7,8-Tetrahydrofolate | cytosol | 2.1.1.13 | WP_006307863.1 | -
Methionine adenosyltransferase | ATP + H2O + L-Methionine → S-Adenosyl-L-methionine + Phosphate + Diphosphate | cytosol | 2.5.1.6 | WP_006309337.1 | -
Cytosine 5 methyltransferase | S-Adenosyl-L-methionine + Cytosine ⇌ S-Adenosyl-L-homocysteine + H+ + 5-Methylcytosine | cytosol | 2.1.1.37 | - | -
S-adenosylhomocysteine nucleosidase | S-Adenosyl-L-homocysteine + H2O → Adenine + S-Ribosyl-L-homocysteine | cytosol | 3.2.2.9 | WP_006308012.1 | -
S-ribosylhomocysteine cleavage enzyme | S-Ribosyl-L-homocysteine → 4,5-dihydroxy-2,3-pentanedione + L-Homocysteine | cytosol | 4.4.1.21 | WP_006309310.1 | -
4,5-dihydroxy-2,3-pentanedione cyclization (spontaneous) | 4,5-dihydroxy-2,3-pentanedione → (2R,4S)-2-methyl-2,4-dihydroxydihydrofuran-3-one | cytosol | - | none (spontaneous) | -
(2R,4S)-2-methyl-2,3,3,4-tetrahydroxytetrahydrofuran synthesis (spontaneous) | H2O + (2R,4S)-2-methyl-2,4-dihydroxydihydrofuran-3-one → (2R,4S)-2-methyl-2,3,3,4-tetrahydroxytetrahydrofuran | cytosol | - | none (spontaneous) | -
Methionine oxidation (spontaneous) | Hydrogen peroxide + L-Methionine → H2O + L-Methionine Sulfoxide | cytosol | - | none (spontaneous) | -
L-methionine-S-oxide reductase | L-Methionine Sulfoxide + Reduced thioredoxin → H2O + L-Methionine + Oxidized thioredoxin | cytosol | 1.8.4.14 | WP_006309277.1 | -
Methionine oxidation 2 (spontaneous) | Hydrogen peroxide + L-Methionine → H2O + L-methionine-R-sulfoxide | cytosol | - | none (spontaneous) | -
L-methionine-R-sulfoxide reductase | L-methionine-R-sulfoxide + Reduced thioredoxin → H2O + L-Methionine + Oxidized thioredoxin | cytosol | 1.8.4.14 | WP_006309277.1 | -
O-succinylhomoserine lyase (L-cysteine) | L-Cysteine + O-Succinyl-L-homoserine → L-Cystathionine + H+ + Succinate | cytosol | 2.5.1.48 | WP_006309160.1 | -
Homoserine O-succinyltransferase | L-Homoserine + Succinyl-CoA → CoA + O-Succinyl-L-homoserine | cytosol | 2.3.1.46 | - | -
O-succinylhomoserine lyase (H2S) | Hydrogen sulfide + O-Succinyl-L-homoserine → H+ + L-Homocysteine + Succinate | cytosol | 2.5.1.48 | WP_006309160.1 | -
O succinylhomoserine lyase  elimination   reversible | H2O + O-Succinyl-L-homoserine → 2-Oxobutanoate + H+ + Ammonium + Succinate | cytosol | 4.2.99.9 | WP_006309160.1 | -